guanosine deoxyribonucleotides de novo biosynthesis I in an organism or community that the file does not name
Subsystem of TRUNC_050 (petemeng/metagenomics-best-practices), a genome-scale metabolic model of an organism or community that the file does not name. It holds 17 reactions and 1 gene.

1. ATP:2'-deoxy-5-hydroxymethylcytidine-5'-diphosphate phosphotransferase, EC 2.7.4.6
   ATP + 2'-Deoxy-5-hydroxymethylcytidine-5'-diphosphate <=> ADP + 2'-Deoxy-5-hydroxymethylcytidine-5'-triphosphate  (cytosol)
   Genes: TRUNC_050__k141_26498_10

2. ATP:UDP phosphotransferase, EC 2.7.4.6
   ATP + UDP <=> ADP + UTP  (cytosol)
   Genes: TRUNC_050__k141_26498_10

3. ATP:GDP phosphotransferase, EC 2.7.4.6
   ATP + GDP <=> ADP + GTP  (cytosol)
   Genes: TRUNC_050__k141_26498_10

4. ATP:nucleoside-diphosphate phosphotransferase, EC 2.7.4.6
   ATP + NDP <=> ADP + NTP  (cytosol)
   Genes: TRUNC_050__k141_26498_10

5. ATP:CDP phosphotransferase, EC 2.7.4.6
   ATP + CDP <=> ADP + CTP  (cytosol)
   Genes: TRUNC_050__k141_26498_10

6. ATP:IDP phosphotransferase, EC 2.7.4.6
   ATP + IDP <=> ADP + ITP  (cytosol)
   Genes: TRUNC_050__k141_26498_10

7. ATP:dTDP phosphotransferase, EC 2.7.4.6
   ATP + dTDP <=> ADP + TTP  (cytosol)
   Genes: TRUNC_050__k141_26498_10

8. ATP:dIDP phosphotransferase, EC 2.7.4.6
   ATP + dIDP <=> ADP + dITP  (cytosol)
   Genes: TRUNC_050__k141_26498_10

9. ATP:dADP phosphotransferase, EC 2.7.4.6
   ATP + dADP <=> ADP + dATP  (cytosol)
   Genes: TRUNC_050__k141_26498_10

10. ATP:dGDP phosphotransferase, EC 2.7.4.6
   ATP + dGDP <=> ADP + dGTP  (cytosol)
   Genes: TRUNC_050__k141_26498_10

11. ATP:dCDP phosphotransferase, EC 2.7.4.6
   ATP + dCDP <=> ADP + dCTP  (cytosol)
   Genes: TRUNC_050__k141_26498_10

12. ATP:dUDP phosphotransferase, EC 2.7.4.6
   ATP + dUDP <=> ADP + dUTP  (cytosol)
   Genes: TRUNC_050__k141_26498_10

13. 2'-Deoxyadenosine 5'-diphosphate:oxidized-thioredoxin 2'-oxidoreductase, EC 1.17.4.1
   ADP + trdrd => H2O + dADP + trdox  (cytosol)

14. 2'-Deoxyribonucleoside diphosphate:oxidized-thioredoxin 2'-oxidoreductase, EC 1.17.4.1
   H2O + trdox + 2'-Deoxyribonucleoside diphosphate <=> trdrd + Ribonucleoside diphosphate  (cytosol)

15. 2'-Deoxyguanosine 5'-diphosphate:oxidized-thioredoxin 2'-oxidoreductase, EC 1.17.4.1
   GDP + trdrd => H2O + dGDP + trdox  (cytosol)

16. 2'-Deoxyuridine 5'-diphosphate:oxidized-thioredoxin 2'-oxidoreductase, EC 1.17.4.1
   UDP + trdrd => H2O + dUDP + trdox  (cytosol)

17. 2'-Deoxycytidine diphosphate:oxidized-thioredoxin 2'-oxidoreductase, EC 1.17.4.1
   CDP + trdrd => H2O + dCDP + trdox  (cytosol)